Pathway: Glycerolipid metabolism - Lactiplantibacillus plantarum 16
KEGG pathway lpz00561
Organism: Lactiplantibacillus plantarum 16 (Prokaryotes > Bacteria > Bacilli > Lactiplantibacillus)
Genes are placed on KEGG's reference pathway by orthology. The organism may not use every step.
Class: Metabolism > Lipid metabolism

## Reactions
1-Acyl-sn-glycerol 3-phosphate => Phosphatidate. Phosphatidate + CoA <=> 1-Acyl-sn-glycerol 3-phosphate + Acyl-CoA (R02241, EC 2.3.1.51). Catalysed by 1-acyl-sn-glycerol-3-phosphate acyltransferase: Lp16_1603.
Glycerol => sn-Glycerol 3-phosphate. ATP + Glycerol <=> ADP + sn-Glycerol 3-phosphate (R00847, EC 2.7.1.30). Catalysed by glycerol kinase: Lp16_0662, Lp16_0329.
Acyl phosphate + sn-Glycerol 3-phosphate => 1-Acyl-sn-glycerol 3-phosphate. Acyl phosphate + sn-Glycerol 3-phosphate <=> 1-Acyl-sn-glycerol 3-phosphate + Orthophosphate (R12241, EC 2.3.1.275). Catalysed by acyl phosphate:glycerol-3-phosphate acyltransferase: Lp16_1423.
1,2-Diacyl-sn-glycerol => Phosphatidate. ATP + 1,2-Diacyl-sn-glycerol <=> ADP + Phosphatidate (R02240, EC 2.7.1.107). Catalysed by diacylglycerol kinase (ATP): Lp16_0922.
1,2-Diacyl-sn-glycerol => 3-D-Glucosyl-1,2-diacylglycerol. UDP-glucose + 1,2-Diacyl-sn-glycerol <=> UDP + 3-D-Glucosyl-1,2-diacylglycerol (R02689, EC 2.4.1.336). Catalysed by 1,2-diacylglycerol 3-beta-glucosyltransferase: Lp16_1413.
Diglucosyldiacylglycerol => Glycerophosphoglycoglycerolipid. Phosphatidylglycerol + Diglucosyldiacylglycerol <=> 1,2-Diacyl-sn-glycerol + Glycerophosphoglycoglycerolipid (R05081, EC 2.7.8.20). Catalysed by lipoteichoic acid synthase: Lp16_0991, Lp16_2048.
Digalactosyl-diacylglycerol => 1,2-Diacyl-3-beta-D-galactosyl-sn-glycerol. Digalactosyl-diacylglycerol + H2O <=> 1,2-Diacyl-3-beta-D-galactosyl-sn-glycerol + D-Galactose (R04470, EC 3.2.1.22). Catalysed by alpha-galactosidase: Lp16_0168, Lp16_2728.
1,2-Diacyl-sn-glycerol => 1,2-Diacyl-3-alpha-D-glucosyl-sn-glycerol. UDP-glucose + 1,2-Diacyl-sn-glycerol <=> UDP + 1,2-Diacyl-3-alpha-D-glucosyl-sn-glycerol (R10850, EC 2.4.1.337). Catalysed by 1,2-diacylglycerol 3-alpha-glucosyltransferase: Lp16_0985.
alpha-Kojibiosyldiacylglycerol => Glycerophosphoglycoglycerolipid. Phosphatidylglycerol + alpha-Kojibiosyldiacylglycerol <=> 1,2-Diacyl-sn-glycerol + Glycerophosphoglycoglycerolipid (R10849, EC 2.7.8.20). Catalysed by lipoteichoic acid synthase: Lp16_0991, Lp16_2048.
Glycerone => Glycerone phosphate. Phosphoenolpyruvate + Glycerone <=> Pyruvate + Glycerone phosphate (R01012, EC 2.7.1.121). Catalysed by phosphoenolpyruvate---glycerone phosphotransferase subunit DhaK: Lp16_0151, Lp16_D011; phosphoenolpyruvate---glycerone phosphotransferase subunit DhaL: Lp16_0152, Lp16_D010; phosphoenolpyruvate---glycerone phosphotransferase subunit DhaM: Lp16_0153, Lp16_D009.
D-Glycerate => 2-Phospho-D-glycerate. D-Glycerate + ATP <=> 2-Phospho-D-glycerate + ADP (R08572, EC 2.7.1.165). Catalysed by glycerate 2-kinase: Lp16_2571.
3-Hydroxypropanal => Propane-1,3-diol. Propane-1,3-diol + NAD+ <=> 3-Hydroxypropanal + NADH + H+ (R03119, EC 1.1.1.202). Catalysed by 1,3-propanediol dehydrogenase: Lp16_2404.
Acyl-[acyl-carrier protein] => Acyl phosphate. Acyl-[acyl-carrier protein] + Orthophosphate <=> Acyl phosphate + Acyl-carrier protein (R12240, EC 2.3.1.274). Catalysed by phosphate acyltransferase: Lp16_1246.

## Compounds on the reference map, across all species
UDP-glucose; Acyl-CoA; sn-Glycerol 3-phosphate; D-Glucose 1-phosphate; Glycerone phosphate; Glycerol; Fatty acid; Acyl-[acyl-carrier protein]; Glycerone; 3-Phospho-D-glycerate; D-Glycerate; Phosphatidate; Triacylglycerol; D-Glyceraldehyde; 2-Phospho-D-glycerate; 1,2-Diacyl-sn-glycerol; 1-Acyl-sn-glycerol 3-phosphate; 3-Hydroxypropanal; 1-Acylglycerol; Acyl phosphate; Propane-1,3-diol; 1,2-Diacyl-3-beta-D-galactosyl-sn-glycerol; 3-D-Glucosyl-1,2-diacylglycerol; 2-Acyl-3-O-(beta-D-galactosyl)-sn-glycerol; 1,2-Diacyl-3-[3-(alpha-D-N-acetylneuraminyl)-beta-D-galactosyl]-sn-glycerol; 3-beta-D-Galactosyl-sn-glycerol; Digalactosyl-diacylglycerol; Acyl1-monogalactosyl-diacylglycerol; Diglucosyldiacylglycerol; Glycerophosphoglycoglycerolipid; Lipoteichoic acid; 1,2-Diacyl-3-alpha-D-glucosyl-sn-glycerol; alpha-Kojibiosyldiacylglycerol; UDP-6-sulfoquinovose; Sulfoquinovosyldiacylglycerol; Glycerophosphoglycoglycerolipid; Lipoteichoic acid; 1,2-Diacyl-3-O-[beta-D-galactosyl-(1->6)-beta-D-galactosyl]-sn-glycerol

## Related pathways
Glycolysis / Gluconeogenesis; Glycerophospholipid metabolism
